cholesterol degradation to androstenedione II (cholesterol dehydrogenase) in an organism or community that the file does not name
Subsystem of Andres (Talon-Jost/SynCom), a genome-scale metabolic model of an organism or community that the file does not name. It holds 44 reactions and 6 genes.

1. Succinyl-CoA:acetyl-CoA C-acyltransferase, EC 2.3.1.16
   CoA + 3-Oxoadipyl-CoA => Acetyl-CoA + Succinyl-CoA  (cytosol)
   Genes: gnl_DSMZ_unitig_0_quiver_consensus_3199167_3200423

2. acetyl-CoA:propanoyl-CoA 2-C-acetyltransferase, EC 2.3.1.16
   Acetyl-CoA + Propionyl-CoA <=> CoA + 2-Methylacetoacetyl-CoA  (cytosol)
   Genes: gnl_DSMZ_unitig_0_quiver_consensus_3199167_3200423

3. butanoyl-CoA:acetyl-CoA C-butanoyltransferase, EC 2.3.1.16
   Acetyl-CoA + Butyryl-CoA <=> CoA + 3-Oxohexanoyl-CoA  (cytosol)
   Genes: gnl_DSMZ_unitig_0_quiver_consensus_3199167_3200423

4. (S)-Hydroxyhexanoyl-CoA:NAD+ oxidoreductase, EC 1.1.1.35
   NAD + (S)-Hydroxyhexanoyl-CoA <=> H+ + NADH + 3-Oxohexanoyl-CoA  (cytosol)
   Genes: gnl_DSMZ_unitig_0_quiver_consensus_2001733_2003865 or gnl_DSMZ_unitig_0_quiver_consensus_2122759_2124903

5. Octanoyl-CoA:acetyl-CoA C-acyltransferase, EC 2.3.1.16
   Acetyl-CoA + Octanoyl-CoA <=> CoA + 3-Oxodecanoyl-CoA  (cytosol)
   Genes: gnl_DSMZ_unitig_0_quiver_consensus_3199167_3200423

6. (S)-Hydroxydecanoyl-CoA:NAD+ oxidoreductase, EC 1.1.1.35
   NAD + (S)-Hydroxydecanoyl-CoA <=> H+ + NADH + 3-Oxodecanoyl-CoA  (cytosol)
   Genes: gnl_DSMZ_unitig_0_quiver_consensus_2001733_2003865 or gnl_DSMZ_unitig_0_quiver_consensus_2122759_2124903

7. myristoyl-CoA:acetylCoA C-myristoyltransferase, EC 2.3.1.16
   Acetyl-CoA + Myristoyl-CoA <=> CoA + 3-Oxopalmitoyl-CoA  (cytosol)
   Genes: gnl_DSMZ_unitig_0_quiver_consensus_3199167_3200423

8. (S)-3-Hydroxyhexadecanoyl-CoA:NAD+ oxidoreductase, EC 1.1.1.35
   NAD + (S)-3-Hydroxyhexadecanoyl-CoA <=> H+ + NADH + 3-Oxopalmitoyl-CoA  (cytosol)
   Genes: gnl_DSMZ_unitig_0_quiver_consensus_2001733_2003865 or gnl_DSMZ_unitig_0_quiver_consensus_2122759_2124903

9. Decanoyl-CoA:acetyl-CoA C-acyltransferase, EC 2.3.1.16
   Acetyl-CoA + Decanoyl-CoA <=> CoA + 3-Oxododecanoyl-CoA  (cytosol)
   Genes: gnl_DSMZ_unitig_0_quiver_consensus_3199167_3200423

10. (S)-3-Hydroxydodecanoyl-CoA:NAD+ oxidoreductase, EC 1.1.1.35
   NAD + (S)-3-Hydroxydodecanoyl-CoA <=> H+ + NADH + 3-Oxododecanoyl-CoA  (cytosol)
   Genes: gnl_DSMZ_unitig_0_quiver_consensus_2001733_2003865 or gnl_DSMZ_unitig_0_quiver_consensus_2122759_2124903

11. Hexanoyl-CoA:acetyl-CoA C-acyltransferase, EC 2.3.1.16
   Acetyl-CoA + Hexanoyl-CoA <=> CoA + 3-Oxooctanoyl-CoA  (cytosol)
   Genes: gnl_DSMZ_unitig_0_quiver_consensus_3199167_3200423

12. (S)-Hydroxyoctanoyl-CoA:NAD+ oxidoreductase, EC 1.1.1.35
   NAD + (S)-Hydroxyoctanoyl-CoA <=> H+ + NADH + 3-Oxooctanoyl-CoA  (cytosol)
   Genes: gnl_DSMZ_unitig_0_quiver_consensus_2001733_2003865 or gnl_DSMZ_unitig_0_quiver_consensus_2122759_2124903

13. rxn03796, EC 2.3.1.16
   CoA + Benzoyl acetyl-CoA <=> H+ + Acetyl-CoA + Benzoyl-CoA  (cytosol)
   Genes: gnl_DSMZ_unitig_0_quiver_consensus_3199167_3200423

14. Acyl-CoA:acetyl-CoA C-acyltransferase, EC 2.3.1.16
   Acetyl-CoA + Acyl-CoA <=> CoA + 3-Oxoacyl-CoA  (cytosol)
   Genes: gnl_DSMZ_unitig_0_quiver_consensus_3199167_3200423

15. (3S)-3-Hydroxyacyl-CoA:NAD+ oxidoreductase, EC 1.1.1.35
   NAD + (S)-3-Hydroxyacyl-CoA <=> H+ + NADH + 3-Oxoacyl-CoA  (cytosol)
   Genes: gnl_DSMZ_unitig_0_quiver_consensus_2001733_2003865 or gnl_DSMZ_unitig_0_quiver_consensus_2122759_2124903

16. Lauroyl-CoA:acetyl-CoA C-acyltransferase, EC 2.3.1.16
   Acetyl-CoA + Lauroyl-CoA <=> CoA + 3-Oxotetradecanoyl-CoA  (cytosol)
   Genes: gnl_DSMZ_unitig_0_quiver_consensus_3199167_3200423

17. (S)-3-Hydroxytetradecanoyl-CoA:NAD+ oxidoreductase, EC 1.1.1.35
   H+ + NADH + 3-Oxotetradecanoyl-CoA => NAD + (S)-3-Hydroxytetradecanoyl-CoA  (cytosol)
   Genes: gnl_DSMZ_unitig_0_quiver_consensus_2001733_2003865 or gnl_DSMZ_unitig_0_quiver_consensus_2122759_2124903

18. rxn07681, EC 2.3.1.16
   Acetyl-CoA + OPC6-CoA <=> CoA + 3-Oxo-OPC8-CoA  (cytosol)
   Genes: gnl_DSMZ_unitig_0_quiver_consensus_3199167_3200423

19. rxn07680, EC 1.1.1.35
   NAD + 3-Hydroxy-OPC8-CoA <=> H+ + NADH + 3-Oxo-OPC8-CoA  (cytosol)
   Genes: gnl_DSMZ_unitig_0_quiver_consensus_2001733_2003865 or gnl_DSMZ_unitig_0_quiver_consensus_2122759_2124903

20. rxn07685, EC 2.3.1.16
   Acetyl-CoA + OPC4-CoA <=> CoA + 3-Oxo-OPC6-CoA  (cytosol)
   Genes: gnl_DSMZ_unitig_0_quiver_consensus_3199167_3200423

21. rxn07684, EC 1.1.1.35
   NAD + 3-Hydroxy-OPC6-CoA <=> H+ + NADH + 3-Oxo-OPC6-CoA  (cytosol)
   Genes: gnl_DSMZ_unitig_0_quiver_consensus_2001733_2003865 or gnl_DSMZ_unitig_0_quiver_consensus_2122759_2124903

22. rxn07689, EC 2.3.1.16
   Acetyl-CoA + (+)-7-Isojasmonic acid CoA <=> CoA + 3-Oxo-OPC4-CoA  (cytosol)
   Genes: gnl_DSMZ_unitig_0_quiver_consensus_3199167_3200423

23. rxn07688, EC 1.1.1.35
   NAD + 3-Hydroxy-OPC4-CoA <=> H+ + NADH + 3-Oxo-OPC4-CoA  (cytosol)
   Genes: gnl_DSMZ_unitig_0_quiver_consensus_2001733_2003865 or gnl_DSMZ_unitig_0_quiver_consensus_2122759_2124903

24. rxn07727, EC 2.3.1.16
   Acetyl-CoA + (4Z,7Z,10Z,13Z,16Z,19Z)-Docosahexaenoyl-CoA <=> CoA + (6Z,9Z,12Z,15Z,18Z,21Z)-3-Oxotetracosahexa-6,9,12,15,18,21-enoyl-CoA  (cytosol)
   Genes: gnl_DSMZ_unitig_0_quiver_consensus_3199167_3200423

25. rxn07743, EC 2.3.1.16
   Acetyl-CoA + (4Z,7Z,10Z,13Z,16Z)-Docosapentaenoyl-CoA <=> CoA + (6Z,9Z,12Z,15Z,18Z)-3-Oxotetracosapenta-6,9,12,15,18-enoyl-CoA  (cytosol)
   Genes: gnl_DSMZ_unitig_0_quiver_consensus_3199167_3200423

26. 7-methyl-3-oxo-6-octenoyl-CoA:acetyl-CoA C-acyltransferase, EC 2.3.1.16
   CoA + 7-Methyl-3-oxo-6-octenoyl-CoA <=> Acetyl-CoA + 5-Methylhex-4-enoyl-CoA  (cytosol)
   Genes: gnl_DSMZ_unitig_0_quiver_consensus_3199167_3200423

27. 3-methylcrotonyl-CoA:acetyl-CoA C-acyltransferase, EC 2.3.1.16
   CoA + 5-Methyl-3-oxo-4-hexenoyl-CoA <=> H+ + Acetyl-CoA + Dimethylacryloyl-CoA  (cytosol)
   Genes: gnl_DSMZ_unitig_0_quiver_consensus_3199167_3200423

28. (S)-3-Hydroxybutanoyl-CoA:NAD+ oxidoreductase, EC 1.1.1.35
   NAD + (S)-3-Hydroxybutyryl-CoA <=> H+ + NADH + Acetoacetyl-CoA  (cytosol)
   Genes: gnl_DSMZ_unitig_0_quiver_consensus_2001733_2003865 or gnl_DSMZ_unitig_0_quiver_consensus_2122759_2124903

29. 3alpha,7alpha,24-trihydroxy-5beta-cholestanoyl-CoA:NAD+ oxidoreductase, EC 1.1.1.35
   NAD + 3alpha,7alpha,24-Trihydroxy-5beta-cholestanoyl-CoA <=> H+ + NADH + 3alpha,7alpha-Dihydroxy-5beta-24-oxocholestanoyl-CoA  (cytosol)
   Genes: gnl_DSMZ_unitig_0_quiver_consensus_2001733_2003865 or gnl_DSMZ_unitig_0_quiver_consensus_2122759_2124903

30. acetyl-CoA C-acyltransferase, putative / 3-ketoacyl-CoA thiolase, putative, EC 2.3.1.16
   CoA + 3alpha,7alpha-Dihydroxy-5beta-24-oxocholestanoyl-CoA => Propionyl-CoA + Chenodeoxyglycocholoyl-CoA  (cytosol)
   Genes: gnl_DSMZ_unitig_0_quiver_consensus_3199167_3200423

31. 3alpha,7alpha,12alpha-trihydroxy-5beta-cholanoyl-CoA:propanoyl-CoA C-acyltransferase, EC 2.3.1.176, 2.3.1.154
   Propionyl-CoA + Choloyl-CoA <=> CoA + 3alpha,7alpha,12alpha-Trihydroxy-5beta-24-oxocholestanoyl-CoA  (cytosol)
   Genes: gnl_DSMZ_unitig_0_quiver_consensus_5357958_5356744

32. 3alpha,7alpha,12alpha,24-tetrahydroxy-5beta-cholestanoyl-CoA:NAD+ oxidoreductase, EC 1.1.1.35
   NAD + 3alpha,7alpha,12alpha,24-Tetrahydroxy-5beta-cholestanoyl-CoA <=> H+ + NADH + 3alpha,7alpha,12alpha-Trihydroxy-5beta-24-oxocholestanoyl-CoA  (cytosol)
   Genes: gnl_DSMZ_unitig_0_quiver_consensus_2001733_2003865 or gnl_DSMZ_unitig_0_quiver_consensus_2122759_2124903

33. 3alpha,7alpha,12alpha,24-tetrahydroxy-5beta-cholestanoyl-CoA:NAD+ oxidoreductase, EC 1.1.1.35
   NAD + (24R,25R)-3alpha,7alpha,12alpha,24-Tetrahydroxy-5beta-cholestan-26- oyl-CoA <=> H+ + NADH + 3alpha,7alpha,12alpha-Trihydroxy-5beta-24-oxocholestanoyl-CoA  (cytosol)
   Genes: gnl_DSMZ_unitig_0_quiver_consensus_2001733_2003865 or gnl_DSMZ_unitig_0_quiver_consensus_2122759_2124903

34. 4,8,12-Trimethyltridecanoyl-CoA:propanoyl-CoA C2-4,8,12-trimethyltridecanoyltransferase, EC 2.3.1.176, 2.3.1.154
   Propionyl-CoA + 4,8,12-Trimethyltridecanoyl-CoA <=> CoA + 3-Oxopristanoyl-CoA  (cytosol)
   Genes: gnl_DSMZ_unitig_0_quiver_consensus_5357958_5356744

35. Propanoyl-CoA:acetyl-CoA C-acyltransferase, EC 2.3.1.176, 2.3.1.154
   Propionyl-CoA + Chenodeoxycholoyl-CoA <=> CoA + 3alpha,7alpha-Dihydroxy-5beta-24-oxocholestanoyl-CoA  (cytosol)
   Genes: gnl_DSMZ_unitig_0_quiver_consensus_5357958_5356744

36. (3S)-3-Hydroxyacyl-CoA:NAD+ oxidoreductase, EC 1.1.1.35
   NAD + (Hydroxymethylphenyl)succinyl-CoA <=> H+ + NADH + Benzoylsuccinyl-CoA  (cytosol)
   Genes: gnl_DSMZ_unitig_0_quiver_consensus_2001733_2003865 or gnl_DSMZ_unitig_0_quiver_consensus_2122759_2124903

37. (S)-3-hydroxyacyl-CoA:NAD+ oxidoreductase, EC 1.1.1.35
   H+ + NADH + 3-Oxoadipyl-CoA => NAD + (3S)-3-Hydroxyadipyl-CoA  (cytosol)
   Genes: gnl_DSMZ_unitig_0_quiver_consensus_2001733_2003865 or gnl_DSMZ_unitig_0_quiver_consensus_2122759_2124903

38. (2S)-2-Methylacyl-CoA 2-epimerase, EC 5.1.99.4
   (2S)-2-Methylacyl-CoA <=> (2R)-2-Methylacyl-CoA  (cytosol)
   Genes: gnl_DSMZ_unitig_0_quiver_consensus_5131241_5130255

39. 3-hydroxy-5-methylhex-4-enoyl-CoA:NAD+ oxidoreductase, EC 1.1.1.35
   NAD + 3-Hydroxy-5-methylhex-4-enoyl-CoA <=> H+ + NADH + 5-Methyl-3-oxo-4-hexenoyl-CoA  (cytosol)
   Genes: gnl_DSMZ_unitig_0_quiver_consensus_2001733_2003865 or gnl_DSMZ_unitig_0_quiver_consensus_2122759_2124903

40. 3-hydroxyacyl-CoA dehydrogenase (3-oxooctadecanoyl-CoA), EC 1.1.1.35
   NAD + (S)-3-Hydroxyoctadecanoyl-CoA => H+ + NADH + 3-Oxostearoyl-CoA  (cytosol)
   Genes: gnl_DSMZ_unitig_0_quiver_consensus_2001733_2003865 or gnl_DSMZ_unitig_0_quiver_consensus_2122759_2124903

41. 3-ketoacyl-CoA thiolase, EC 2.3.1.16
   CoA + 3-Oxostearoyl-CoA => H+ + Acetyl-CoA + Palmitoyl-CoA  (cytosol)
   Genes: gnl_DSMZ_unitig_0_quiver_consensus_3199167_3200423

42. 3alpha,7alpha-dihydroxy-5beta-cholestanoyl-CoA 25-epimerase, EC 5.1.99.4
   (25R)-3alpha,7alpha-Dihydroxy-5beta-cholestanoyl-CoA <=> (25S)-3alpha,7alpha-Dihydroxy-5beta-cholestanoyl-CoA  (cytosol)
   Genes: gnl_DSMZ_unitig_0_quiver_consensus_5131241_5130255

43. 3alpha,7alpha,12alpha-trihydroxy-5beta-cholestan-26-oyl-CoA25-epimerase, EC 5.1.99.4
   3 H+ + (25R)-3alpha,7alpha,12alpha-Trihydroxy-5beta-cholestan-26-oyl-CoA <=> (25S)-3alpha,7alpha,12alpha-Trihydroxy-5beta-cholestan-26-oyl-CoA  (cytosol)
   Genes: gnl_DSMZ_unitig_0_quiver_consensus_5131241_5130255

44. 3-Hydroxy-2-methylpropanoate:NAD+ oxidoreductase, EC 1.1.1.35
   NAD + (2R)-3-hydroxy-2-methylpropanoate <=> H+ + NADH + (2S)-2-methyl-3-oxopropanoate  (cytosol)
   Genes: gnl_DSMZ_unitig_0_quiver_consensus_2001733_2003865 or gnl_DSMZ_unitig_0_quiver_consensus_2122759_2124903 or gnl_DSMZ_unitig_0_quiver_consensus_841034_841906

Genes: gnl_DSMZ_unitig_0_quiver_consensus_3199167_3200423, gnl_DSMZ_unitig_0_quiver_consensus_2001733_2003865, gnl_DSMZ_unitig_0_quiver_consensus_2122759_2124903, gnl_DSMZ_unitig_0_quiver_consensus_5357958_5356744, gnl_DSMZ_unitig_0_quiver_consensus_5131241_5130255, gnl_DSMZ_unitig_0_quiver_consensus_841034_841906